valproate beta-oxidation in an organism or community that the file does not name
Subsystem of B_producta (DriesClose/Validation-PaRMMoSaHN), a genome-scale metabolic model of an organism or community that the file does not name. It holds 66 reactions and 8 genes.

- CoA + 3-Oxoadipyl-CoA => Acetyl-CoA + Succinyl-CoA in the cytosol. Succinyl-CoA:acetyl-CoA C-acyltransferase (EC 2.3.1.9, 2.3.1.16), encoded by OCPOBL_18985. KEGG R00829; MetaNetX MNXR94967.
- Acetyl-CoA + Propionyl-CoA <=> CoA + 2-Methylacetoacetyl-CoA in the cytosol. acetyl-CoA:propanoyl-CoA 2-C-acetyltransferase (EC 2.3.1.9, 2.3.1.16), encoded by OCPOBL_18985. KEGG R00927; MetaNetX MNXR95195.
- Acetyl-CoA + Butyryl-CoA <=> CoA + 3-Oxohexanoyl-CoA in the cytosol. butanoyl-CoA:acetyl-CoA C-butanoyltransferase (EC 2.3.1.9, 2.3.1.16), encoded by OCPOBL_18985. KEGG R01177; MetaNetX MNXR95196.
- NAD + (S)-Hydroxyhexanoyl-CoA <=> H+ + NADH + 3-Oxohexanoyl-CoA in the cytosol. (S)-Hydroxyhexanoyl-CoA:NAD+ oxidoreductase (EC 1.1.1.35), encoded by OCPOBL_18975. KEGG R04748; MetaNetX MNXR100543.
- Acetyl-CoA + Octanoyl-CoA <=> CoA + 3-Oxodecanoyl-CoA in the cytosol. Octanoyl-CoA:acetyl-CoA C-acyltransferase (EC 2.3.1.9, 2.3.1.16), encoded by OCPOBL_18985. KEGG R03778; MetaNetX MNXR95198.
- NAD + (S)-Hydroxydecanoyl-CoA <=> H+ + NADH + 3-Oxodecanoyl-CoA in the cytosol. (S)-Hydroxydecanoyl-CoA:NAD+ oxidoreductase (EC 1.1.1.35), encoded by OCPOBL_18975. KEGG R04743; MetaNetX MNXR100545.
- Acetyl-CoA + Myristoyl-CoA <=> CoA + 3-Oxopalmitoyl-CoA in the cytosol. myristoyl-CoA:acetylCoA C-myristoyltransferase (EC 2.3.1.9, 2.3.1.16), encoded by OCPOBL_18985. KEGG R03991; MetaNetX MNXR95203.
- NAD + (S)-3-Hydroxyhexadecanoyl-CoA <=> H+ + NADH + 3-Oxopalmitoyl-CoA in the cytosol. (S)-3-Hydroxyhexadecanoyl-CoA:NAD+ oxidoreductase (EC 1.1.1.35), encoded by OCPOBL_18975. KEGG R04737; MetaNetX MNXR100548.
- Acetyl-CoA + Decanoyl-CoA <=> CoA + 3-Oxododecanoyl-CoA in the cytosol. Decanoyl-CoA:acetyl-CoA C-acyltransferase (EC 2.3.1.9, 2.3.1.16), encoded by OCPOBL_18985. KEGG R04742; MetaNetX MNXR95200.
- NAD + (S)-3-Hydroxydodecanoyl-CoA <=> H+ + NADH + 3-Oxododecanoyl-CoA in the cytosol. (S)-3-Hydroxydodecanoyl-CoA:NAD+ oxidoreductase (EC 1.1.1.35), encoded by OCPOBL_18975. KEGG R04741; MetaNetX MNXR100546.
- Acetyl-CoA + Hexanoyl-CoA <=> CoA + 3-Oxooctanoyl-CoA in the cytosol. Hexanoyl-CoA:acetyl-CoA C-acyltransferase (EC 2.3.1.9, 2.3.1.16), encoded by OCPOBL_18985. KEGG R04747; MetaNetX MNXR109092.
- NAD + (S)-Hydroxyoctanoyl-CoA <=> H+ + NADH + 3-Oxooctanoyl-CoA in the cytosol. (S)-Hydroxyoctanoyl-CoA:NAD+ oxidoreductase (EC 1.1.1.35), encoded by OCPOBL_18975. KEGG R04745; MetaNetX MNXR100544.
- CoA + Benzoyl acetyl-CoA <=> H+ + Acetyl-CoA + Benzoyl-CoA in the cytosol. rxn03796 (EC 2.3.1.9, 2.3.1.16), encoded by OCPOBL_18985. KEGG R05506; MetaNetX MNXR109642.
- Acetyl-CoA + Acyl-CoA <=> CoA + 3-Oxoacyl-CoA in the cytosol. Acyl-CoA:acetyl-CoA C-acyltransferase (EC 2.3.1.9, 2.3.1.16), encoded by OCPOBL_18985. KEGG R00391; MetaNetX MNXR100928.
- NAD + (S)-3-Hydroxyacyl-CoA <=> H+ + NADH + 3-Oxoacyl-CoA in the cytosol. (3S)-3-Hydroxyacyl-CoA:NAD+ oxidoreductase (EC 1.1.1.35), encoded by OCPOBL_18975. KEGG R01778; MetaNetX MNXR100551.
- Acetyl-CoA + Lauroyl-CoA <=> CoA + 3-Oxotetradecanoyl-CoA in the cytosol. Lauroyl-CoA:acetyl-CoA C-acyltransferase (EC 2.3.1.9, 2.3.1.16), encoded by OCPOBL_18985. KEGG R03858; MetaNetX MNXR95201.
- H+ + NADH + 3-Oxotetradecanoyl-CoA => NAD + (S)-3-Hydroxytetradecanoyl-CoA in the cytosol. (S)-3-Hydroxytetradecanoyl-CoA:NAD+ oxidoreductase (EC 1.1.1.35), encoded by OCPOBL_18975. KEGG R04739; MetaNetX MNXR100547.
- (S)-3-Hydroxytetradecanoyl-CoA <=> H2O + (2E)-Tetradecenoyl-CoA in the cytosol. (S)-3-Hydroxytetradecanoyl-CoA hydro-lyase (EC 4.2.1.74), encoded by OCPOBL_18980. KEGG R04740; MetaNetX MNXR97891.
- Acetyl-CoA + OPC6-CoA <=> CoA + 3-Oxo-OPC8-CoA in the cytosol. rxn07681 (EC 2.3.1.9, 2.3.1.16), encoded by OCPOBL_18985. KEGG R07891; MetaNetX MNXR111474.
- NAD + 3-Hydroxy-OPC8-CoA <=> H+ + NADH + 3-Oxo-OPC8-CoA in the cytosol. rxn07680 (EC 1.1.1.35), encoded by OCPOBL_18975. KEGG R07890; MetaNetX MNXR111473.
- Acetyl-CoA + OPC4-CoA <=> CoA + 3-Oxo-OPC6-CoA in the cytosol. rxn07685 (EC 2.3.1.9, 2.3.1.16), encoded by OCPOBL_18985. KEGG R07895; MetaNetX MNXR111478.
- NAD + 3-Hydroxy-OPC6-CoA <=> H+ + NADH + 3-Oxo-OPC6-CoA in the cytosol. rxn07684 (EC 1.1.1.35), encoded by OCPOBL_18975. KEGG R07894; MetaNetX MNXR111477.
- Acetyl-CoA + (+)-7-Isojasmonic acid CoA <=> CoA + 3-Oxo-OPC4-CoA in the cytosol. rxn07689 (EC 2.3.1.9, 2.3.1.16), encoded by OCPOBL_18985. KEGG R07899; MetaNetX MNXR111482.
- NAD + 3-Hydroxy-OPC4-CoA <=> H+ + NADH + 3-Oxo-OPC4-CoA in the cytosol. rxn07688 (EC 1.1.1.35), encoded by OCPOBL_18975. KEGG R07898; MetaNetX MNXR111481.
- Acetyl-CoA + (4Z,7Z,10Z,13Z,16Z,19Z)-Docosahexaenoyl-CoA <=> CoA + (6Z,9Z,12Z,15Z,18Z,21Z)-3-Oxotetracosahexa-6,9,12,15,18,21-enoyl-CoA in the cytosol. rxn07727 (EC 2.3.1.9, 2.3.1.16), encoded by OCPOBL_18985. KEGG R07937; MetaNetX MNXR111520.
- Acetyl-CoA + (4Z,7Z,10Z,13Z,16Z)-Docosapentaenoyl-CoA <=> CoA + (6Z,9Z,12Z,15Z,18Z)-3-Oxotetracosapenta-6,9,12,15,18-enoyl-CoA in the cytosol. rxn07743 (EC 2.3.1.9, 2.3.1.16), encoded by OCPOBL_18985. KEGG R07953; MetaNetX MNXR111536.
- CoA + 7-Methyl-3-oxo-6-octenoyl-CoA <=> Acetyl-CoA + 5-Methylhex-4-enoyl-CoA in the cytosol. 7-methyl-3-oxo-6-octenoyl-CoA:acetyl-CoA C-acyltransferase (EC 2.3.1.9, 2.3.1.16), encoded by OCPOBL_18985. KEGG R08091; MetaNetX MNXR111670.
- CoA + 5-Methyl-3-oxo-4-hexenoyl-CoA <=> H+ + Acetyl-CoA + Dimethylacryloyl-CoA in the cytosol. 3-methylcrotonyl-CoA:acetyl-CoA C-acyltransferase (EC 2.3.1.9, 2.3.1.16), encoded by OCPOBL_18985. KEGG R08095; MetaNetX MNXR111674.
- 3-Hydroxyisovaleryl-CoA <=> H2O + H+ + Dimethylacryloyl-CoA in the cytosol. 3-Hydroxyisopentyl-CoA hydro-lyase (EC 4.2.1.17), encoded by OCPOBL_18980. KEGG R04137; MetaNetX MNXR97882.
- Crotonyl-CoA + FADH2 => H+ + FAD + Butyryl-CoA in the cytosol. Butanoyl-CoA:oxygen 2-oxidoreductase (EC 1.3.8.1), encoded by OCPOBL_18970. KEGG R01175; MetaNetX MNXR95302.
- ATP + CoA + Butyrate => PPi + H+ + AMP + Butyryl-CoA in the cytosol. Butanoate:CoA ligase (AMP-forming) (EC 6.2.1.2, 6.2.1.3), encoded by OCPOBL_06055 or OCPOBL_27065. KEGG R01176; MetaNetX MNXR106852.
- NAD + (S)-3-Hydroxybutyryl-CoA <=> H+ + NADH + Acetoacetyl-CoA in the cytosol. (S)-3-Hydroxybutanoyl-CoA:NAD+ oxidoreductase (EC 1.1.1.35), encoded by OCPOBL_18975. KEGG R01975; MetaNetX MNXR100541.
- O2 + 2 Isobutyryl-CoA => 2 H2O + 2 Methacrylyl-CoA in the cytosol. 2-Methylpropanoyl-CoA:oxygen 2,3-oxidoreductase (EC 1.3.8.1), encoded by OCPOBL_18970.
- H2O + Methacrylyl-CoA <=> (S)-3-Hydroxyisobutyryl-CoA in the cytosol. (S)-3-Hydroxyisobutyryl-CoA hydro-lyase (EC 4.2.1.17), encoded by OCPOBL_18980. MetaNetX MNXR97885.
- H2O + H+ + Methacrylyl-CoA <=> 3-Hydroxyisobutyryl-CoA in the cytosol. Enoyl-CoA hydratase (EC 4.2.1.17), encoded by OCPOBL_18980.
- 3-Hydroxypropanoyl-CoA <=> H2O + Acrylyl-CoA in the cytosol. 3-Hydroxypropionyl-CoA hydro-lyase (EC 4.2.1.116), encoded by OCPOBL_18980. KEGG R03045; MetaNetX MNXR100691.
- (S)-3-Hydroxydodecanoyl-CoA <=> H2O + (2E)-Dodecenoyl-CoA in the cytosol. (S)-3-Hydroxydodecanoyl-CoA hydro-lyase (EC 4.2.1.74), encoded by OCPOBL_18980. KEGG R04170; MetaNetX MNXR97890.
- 2-methyl-3-hydroxy-butyryl-CoA <=> H2O + Tiglyl-CoA in the cytosol. (2S,3S)-3-Hydroxy-2-methylbutanoyl-CoA hydro-liase (EC 4.2.1.17), encoded by OCPOBL_18980. KEGG R04204; MetaNetX MNXR97894.
- H+ + NADH + Tiglyl-CoA => NAD + 2-Methylbutyryl-CoA in the cytosol. 2-methyl-branched-chain-acyl-CoA:NAD+ 2-oxidoreductase (EC 1.3.8.5, 1.3.1.52), encoded by OCPOBL_18970.
- O2 + 2 2-Methylbutyryl-CoA => 2 H2O + 2 Tiglyl-CoA in the cytosol. (S)-2-methylbutanoyl-CoA:oxygen 2,3-oxidoreductase (EC 1.3.8.1), encoded by OCPOBL_18970.
- H2O + H+ + Tiglyl-CoA <=> 3-Hydroxy-2-methyl-butyryl-CoA in the cytosol. Enoyl-CoA-hydratase-1 (EC 4.2.1.17), encoded by OCPOBL_18980.
- (S)-3-Hydroxyhexadecanoyl-CoA <=> H2O + (2E)-Hexadecenoyl-CoA in the cytosol. (S)-3-Hydroxyhexadecanoyl-CoA hydro-lyase (EC 4.2.1.74), encoded by OCPOBL_18980. KEGG R04738; MetaNetX MNXR97892.
- (S)-Hydroxydecanoyl-CoA <=> H2O + (2E)-Decenoyl-CoA in the cytosol. (S)-Hydroxydecanoyl-CoA hydro-lyase (EC 4.2.1.74), encoded by OCPOBL_18980. KEGG R04744; MetaNetX MNXR97889.
- (S)-Hydroxyoctanoyl-CoA <=> H2O + (2E)-Octenoyl-CoA in the cytosol. (S)-Hydroxyoctanoyl-CoA hydro-lyase (EC 4.2.1.74), encoded by OCPOBL_18980. KEGG R04746; MetaNetX MNXR97888.
- (S)-Hydroxyhexanoyl-CoA <=> H2O + (2E)-Hexenoyl-CoA in the cytosol. (S)-Hydroxyhexanoyl-CoA hydro-lyase (EC 4.2.1.74), encoded by OCPOBL_18980. KEGG R04749; MetaNetX MNXR97886.
- H+ + FAD + Hexanoyl-CoA <=> FADH2 + (2E)-Hexenoyl-CoA in the cytosol. Hexanoyl-CoA:(acceptor) 2,3-oxidoreductase (EC 1.3.8.1), encoded by OCPOBL_18970. KEGG R04751; MetaNetX MNXR109093.
- NAD + 3alpha,7alpha,24-Trihydroxy-5beta-cholestanoyl-CoA <=> H+ + NADH + 3alpha,7alpha-Dihydroxy-5beta-24-oxocholestanoyl-CoA in the cytosol. 3alpha,7alpha,24-trihydroxy-5beta-cholestanoyl-CoA:NAD+ oxidoreductase (EC 1.1.1.35), encoded by OCPOBL_18975. KEGG R04810; MetaNetX MNXR109134.
- CoA + 3alpha,7alpha-Dihydroxy-5beta-24-oxocholestanoyl-CoA => Propionyl-CoA + Chenodeoxyglycocholoyl-CoA in the cytosol. acetyl-CoA C-acyltransferase, putative / 3-ketoacyl-CoA thiolase, putative (EC 2.3.1.9, 2.3.1.16), encoded by OCPOBL_18985.
- NAD + 3alpha,7alpha,12alpha,24-Tetrahydroxy-5beta-cholestanoyl-CoA <=> H+ + NADH + 3alpha,7alpha,12alpha-Trihydroxy-5beta-24-oxocholestanoyl-CoA in the cytosol. 3alpha,7alpha,12alpha,24-tetrahydroxy-5beta-cholestanoyl-CoA:NAD+ oxidoreductase (EC 1.1.1.35), encoded by OCPOBL_18975. KEGG R04812; MetaNetX MNXR109136.
- NAD + (24R,25R)-3alpha,7alpha,12alpha,24-Tetrahydroxy-5beta-cholestan-26- oyl-CoA <=> H+ + NADH + 3alpha,7alpha,12alpha-Trihydroxy-5beta-24-oxocholestanoyl-CoA in the cytosol. 3alpha,7alpha,12alpha,24-tetrahydroxy-5beta-cholestanoyl-CoA:NAD+ oxidoreductase (EC 1.1.1.35), encoded by OCPOBL_18975.
- NAD + (Hydroxymethylphenyl)succinyl-CoA <=> H+ + NADH + Benzoylsuccinyl-CoA in the cytosol. (3S)-3-Hydroxyacyl-CoA:NAD+ oxidoreductase (EC 1.1.1.35), encoded by OCPOBL_18975. KEGG R05575; MetaNetX MNXR109693.
- H2O + cis-2-Methyl-5-isopropylhexa-2,5-dienoyl-CoA <=> 3-Hydroxy-2,6-dimethyl-5-methylene-heptanoyl-CoA in the cytosol. cis-2-Methyl-5-isopropylhexa-2,5-dienoyl-CoA hydro-lyase (EC 4.2.1.17), encoded by OCPOBL_18980. KEGG R06411; MetaNetX MNXR110228.
- H2O + trans-2-Methyl-5-isopropylhexa-2,5-dienoyl-CoA <=> 3-Hydroxy-2,6-dimethyl-5-methylene-heptanoyl-CoA in the cytosol. trans-2-Methyl-5-isopropylhexa-2,5-dienoyl-CoA hydro-lyase (EC 4.2.1.17), encoded by OCPOBL_18980. KEGG R06412; MetaNetX MNXR110229.
- H+ + NADH + 3-Oxoadipyl-CoA => NAD + (3S)-3-Hydroxyadipyl-CoA in the cytosol. (S)-3-hydroxyacyl-CoA:NAD+ oxidoreductase (EC 1.1.1.35), encoded by OCPOBL_18975. KEGG R06941; MetaNetX MNXR100555.
- H2O + 5-Carboxy-2-pentenoyl-CoA <=> H+ + (3S)-3-Hydroxyadipyl-CoA in the cytosol. (3S)-3-hydroxyacyl-CoA hydro-lyase (EC 4.2.1.17), encoded by OCPOBL_18980. MetaNetX MNXR110666.
- (S)-3-Hydroxyacyl-CoA <=> H2O + trans-2-Enoyl-CoA in the cytosol. (3S)-3-Hydroxyacyl-CoA hydro-lyase (EC 4.2.1.74), encoded by OCPOBL_18980. KEGG R02685; MetaNetX MNXR107667.
- (R)-3-Hydroxyacyl-CoA <=> H2O + cis-2,3-Dehydroacyl-CoA in the cytosol. (3R)-3-Hydroxyacyl-CoA hydro-lyase (EC 4.2.1.17), encoded by OCPOBL_18980. KEGG R03224; MetaNetX MNXR108030.
- 3-Hydroxy-OPC8-CoA <=> H2O + trans-2-Enoyl-OPC8-CoA in the cytosol. rxn07679 (EC 4.2.1.74), encoded by OCPOBL_18980. KEGG R07889; MetaNetX MNXR111472.
- 3-Hydroxy-OPC6-CoA <=> H2O + trans-2-Enoyl-OPC6-CoA in the cytosol. rxn07683 (EC 4.2.1.74), encoded by OCPOBL_18980. KEGG R07893; MetaNetX MNXR111476.
- 3-Hydroxy-OPC4-CoA <=> H2O + trans-2-Enoyl-OPC4-CoA in the cytosol. rxn07687 (EC 4.2.1.74), encoded by OCPOBL_18980. KEGG R07897; MetaNetX MNXR111480.
- H2O + (2E)-5-Methylhexa-2,4-dienoyl-CoA <=> 3-Hydroxy-5-methylhex-4-enoyl-CoA in the cytosol. 3-hydroxy-5-methylhex-4-enoyl-CoA hydro-lyase (EC 4.2.1.17), encoded by OCPOBL_18980. KEGG R08093; MetaNetX MNXR111672.
- NAD + 3-Hydroxy-5-methylhex-4-enoyl-CoA <=> H+ + NADH + 5-Methyl-3-oxo-4-hexenoyl-CoA in the cytosol. 3-hydroxy-5-methylhex-4-enoyl-CoA:NAD+ oxidoreductase (EC 1.1.1.35), encoded by OCPOBL_18975. KEGG R08094; MetaNetX MNXR111673.
- (S)-3-Hydroxyoctadecanoyl-CoA <=> H2O + (2E)-Octadecenoyl-CoA in the cytosol. 3-hydroxyacyl-CoA dehydratase (3-hydroxyoctadecanoyl-CoA) (EC 4.2.1.17), encoded by OCPOBL_18980.
- NAD + (S)-3-Hydroxyoctadecanoyl-CoA => H+ + NADH + 3-Oxostearoyl-CoA in the cytosol. 3-hydroxyacyl-CoA dehydrogenase (3-oxooctadecanoyl-CoA) (EC 1.1.1.35), encoded by OCPOBL_18975.
- CoA + 3-Oxostearoyl-CoA => H+ + Acetyl-CoA + Palmitoyl-CoA in the cytosol. 3-ketoacyl-CoA thiolase (EC 2.3.1.9, 2.3.1.16), encoded by OCPOBL_18985.
- NAD + (2R)-3-hydroxy-2-methylpropanoate <=> H+ + NADH + (2S)-2-methyl-3-oxopropanoate in the cytosol. 3-Hydroxy-2-methylpropanoate:NAD+ oxidoreductase (EC 1.1.1.35), encoded by OCPOBL_06065 or OCPOBL_13295 or OCPOBL_18975.

Genes: OCPOBL_18985, OCPOBL_18970, OCPOBL_06055, OCPOBL_27065, OCPOBL_18975, OCPOBL_18980, OCPOBL_06065, OCPOBL_13295